Organism: Saccharomyces cerevisiae S288C
Source: YMDB

Reactions of these enzymes among the pathway's metabolites
1. PA(14:1(11Z)/14:1(11Z)) + Hydrogen Ion + Cytidine triphosphate => Pyrophosphate + CDP-DG(14:1(11Z)/14:1(11Z)); enzyme: Phosphatidate cytidylyltransferase (CDS1), Phosphatidate cytidylyltransferase, mitochondrial (TAM41)
2. CDP-DG(14:1(11Z)/14:1(11Z)) + Glycerol 3-phosphate => PGP(16:0/16:0) + Hydrogen Ion + Cytidine monophosphate; enzyme: CDP-diacylglycerol--glycerol-3-phosphate 3-phosphatidyltransferase (PGS1)
3. PGP(16:0/16:0) + water => phosphate + PG(16:0/16:0); enzyme: Phosphatidylglycerophosphatase GEP4, mitochondrial (GEP4)
4. PG(16:0/16:0) + CDP-DG(15:1(11Z)/27:1(9Z)) => Cytidine monophosphate + Hydrogen Ion + CL(14:1(11Z)/14:1(11Z)/15:1(11Z)/27:1(9Z)); enzyme: Cardiolipin synthase (CRD1)
5. CL(14:1(11Z)/14:1(11Z)/15:1(11Z)/27:1(9Z)) => 1-MLCL(0:0/16:0/16:0/16:0); enzyme: Cld1p (N1P9W4)
6. 2-MLCL(16:0/16:0/16:0/0:0) => CL(14:1(11Z)/14:1(11Z)/15:1(11Z)/27:1(9Z)); enzyme: Taz1p (N1NWI7)

Proteins
Probable 1-acyl-sn-glycerol-3-phosphate acyltransferase (SLC1, YDL052C, P33333); Glycerol-3-phosphate O-acyltransferase 1 (GPT1, YBL011W, P32784); Glycerol-3-phosphate O-acyltransferase 2 (GPT2, YKR067W, P36148); Lysophospholipid acyltransferase (ALE1, YOR175C, Q08548); CDP-diacylglycerol--glycerol-3-phosphate 3-phosphatidyltransferase (PGS1, YCL004W, P25578); Phosphatidate cytidylyltransferase (CDS1, YBR029C, P38221); Cardiolipin synthase (CRD1, YDL142C, Q07560); Lipase 5 (TGL5, YOR081C, Q12043); Lipase 4 (TGL4, YKR089C, P36165); Phosphatidylglycerophosphatase GEP4, mitochondrial (GEP4, YHR100C, P38812); Taz1p (N1NWI7); Cld1p (N1P9W4); Mitochondrial distribution and morphology protein 35 (MDM35, YKL053C-A, O60200); Mitochondrial distribution and morphology protein 10 (MDM10, YAL010C, P18409); Maintenance of mitochondrial morphology protein 1 (MMM1, YLL006W, P41800); Mitochondrial distribution and morphology protein 34 (MDM34, YGL219C, P53083); Phosphatidate cytidylyltransferase, mitochondrial (TAM41, YGR046W, P53230); Protein UPS1, mitochondrial (UPS1, YLR193C, Q05776); Lysophosphatidic acid:oleoyl-CoA acyltransferase 1 (LOA1, YPR139C, Q06508); Mitochondrial distribution and morphology protein 12 (MDM12, YOL009C, Q92328)

Metabolites
Coenzyme A; Glycerol 3-phosphate; Pyrophosphate; LPA(16:0/0:0); Cytidine triphosphate; Palmityl-CoA; Dihydroxyacetone phosphate; Cytidine monophosphate; NADPH; NADP; hexadec-2-enoyl-CoA; palmitoyl-CoA; hydron; water; phosphate; PA(16:0/16:1(9Z)); CL(14:1(11Z)/14:1(11Z)/15:1(11Z)/27:1(9Z)); 1-MLCL(0:0/16:0/16:0/16:0); 2-MLCL(16:0/16:0/16:0/0:0); CDP-DG(14:1(11Z)/14:1(11Z)); CDP-DG(15:1(11Z)/27:1(9Z)); PA(14:1(11Z)/14:1(11Z)); PGP(16:0/16:0); PG(16:0/16:0); Glycerone phosphate

Pathway: Cardiolipin Biosynthesis CL(14:1(11Z)/14:1(11Z)/15:1(11Z)/27:1(9Z)) (PW009377)